Butanoate metabolism in Staphylococcus haemolyticus
Subsystem of 1283.980 (emmamglass/PATHGENN), a genome-scale metabolic model of Staphylococcus haemolyticus. It holds 5 reactions and 3 genes.
The model file names no subsystems; reactions are grouped by the subsystem or pathway that their identifiers have in BiGG, VMH, KEGG or MetaCyc, so a group may be only a fragment of its pathway.
Gene identifiers with a prefix, such as sha:SH0605, appear to be sequence matches in KEGG and can belong to other species.

1. (R,R)-Butane-2,3-diol:NAD+ oxidoreductase, EC 1.1.1.4
   BDOH + NAD <=> ACTN + NADH + H+  (cytosol)
   Genes: sha:SH0605

2. Acetoin:NAD+ oxidoreductase, EC 1.1.1.-, 1.1.1.304, 1.1.1.5
   ACTN + NAD <=> DTYL + NADH + H+  (cytosol)
   Genes: swa:A284_02130

3. (R)-Acetoin:NAD+ oxidoreductase, EC 1.1.1.303
   (-)-acetoin + NAD <=> DTYL + NADH + H+  (cytosol)
   Genes: sha:SH0605

4. (S,S)-Butane-2,3-diol:NAD+ oxidoreductase, EC 1.1.1.76
   (S,S)-2,3-Butanediol + NAD <=> NADH + H+ + ACTN  (cytosol)
   Genes: swa:A284_02130

5. (S)-2-Hydroxy-2-Methyl-3-Oxobutanoate Carboxy-Lyase, EC 4.1.1.5
   H+ + (2S)-2-hydroxy-2-methyl-3-oxobutanoate => CO2 + (-)-acetoin  (cytosol)
   Genes: sha:SH0462

Genes: sha:SH0605, swa:A284_02130, sha:SH0462